A KEGG organism pathway
Organism: Chondrinema litorale (Prokaryotes > Bacteria > Bacteroidota > Chondrinema) (part 2 of 2)
Projected from a reference pathway through KEGG orthologs, so not all of it need apply to this organism.

Further reactions:
Succinate semialdehyde <=> Succinate. Succinate semialdehyde + NADP+ + H2O <=> Succinate + NADPH + H+ (R00714, EC 1.2.1.16, 1.2.1.79). Catalysed by succinate-semialdehyde dehydrogenase / glutarate-semialdehyde dehydrogenase: OQ292_28660.
(S)-3-Hydroxybutanoyl-CoA <=> Acetoacetyl-CoA. (S)-3-Hydroxybutanoyl-CoA + NADP+ <=> Acetoacetyl-CoA + NADPH + H+ (R01976, EC 1.1.1.157). Catalysed by 3-hydroxybutyryl-CoA dehydrogenase: OQ292_18055.
4-Methylcatechol <=> 3-Methyl-cis,cis-hexadienedioate. 4-Methylcatechol + Oxygen <=> 3-Methyl-cis,cis-hexadienedioate (R05299, EC 1.13.11.1). Catalysed by catechol 1,2-dioxygenase: catA.
3-Methyl-cis,cis-hexadienedioate <=> 3-Methylmuconolactone (R09229, EC 5.5.1.1). Catalysed by muconate cycloisomerase: OQ292_24900.
L-Glutamate <=> L-Glutamine. 2 L-Glutamate + NADP+ <=> L-Glutamine + 2-Oxoglutarate + NADPH + H+ (R00114, EC 1.4.1.13). Catalysed by glutamate synthase (NADPH) large chain: gltB; glutamate synthase (NADPH) small chain: OQ292_12090.
L-Glutamate <=> 2-Oxoglutarate. L-Glutamate + NAD+ + H2O <=> 2-Oxoglutarate + Ammonia + NADH + H+ (R00243, EC 1.4.1.3). Catalysed by glutamate dehydrogenase (NAD(P)+): OQ292_04935.
2-Oxoglutarate <=> Succinyl-CoA. 2-Oxoglutarate + CoA + NAD+ <=> Succinyl-CoA + CO2 + NADH + H+ (R08549, EC 1.2.1.105). Catalysed by 2-oxoglutarate dehydrogenase E1 component: OQ292_16795; dihydrolipoyl dehydrogenase: lpdA; 2-oxoglutarate dehydrogenase E2 component (dihydrolipoamide succinyltransferase): OQ292_11900, odhB (OQ292_16800).
4-Aminobutanoate <=> Succinate semialdehyde. 4-Aminobutanoate + 2-Oxoglutarate <=> Succinate semialdehyde + L-Glutamate (R01648, EC 2.6.1.19). Catalysed by 4-aminobutyrate aminotransferase / (S)-3-amino-2-methylpropionate transaminase / 5-aminovalerate transaminase: gabT.
L-Glutamate <=> L-Glutamyl-tRNA(Glu). tRNA(Glu) + L-Glutamate + ATP <=> L-Glutamyl-tRNA(Glu) + Diphosphate + AMP (R05578, EC 6.1.1.17). Catalysed by glutamyl-tRNA synthetase: gltX (OQ292_09350).
L-Glutamyl-tRNA(Glu) <=> (S)-4-Amino-5-oxopentanoate. L-Glutamyl-tRNA(Glu) + NADPH + H+ <=> (S)-4-Amino-5-oxopentanoate + tRNA(Glu) + NADP+ (R04109, EC 1.2.1.70). Catalysed by glutamyl-tRNA reductase: hemA (OQ292_10840), hemA (OQ292_18945), hemA (OQ292_20650).
(S)-4-Amino-5-oxopentanoate <=> 5-Aminolevulinate. 5-Aminolevulinate <=> (S)-4-Amino-5-oxopentanoate (R02272, EC 5.4.3.8). Catalysed by glutamate-1-semialdehyde 2,1-aminomutase: hemL (OQ292_18670).
5-Aminolevulinate <=> Porphobilinogen. 2 5-Aminolevulinate <=> Porphobilinogen + 2 H2O (R00036, EC 4.2.1.24). Catalysed by porphobilinogen synthase: hemB (OQ292_00045).
Porphobilinogen <=> Hydroxymethylbilane. 4 Porphobilinogen + H2O <=> Hydroxymethylbilane + 4 Ammonia (R00084, EC 2.5.1.61). Catalysed by hydroxymethylbilane synthase: hemC (OQ292_12260).
Hydroxymethylbilane <=> Uroporphyrinogen III. Hydroxymethylbilane <=> Uroporphyrinogen III + H2O (R03165, EC 4.2.1.75). Catalysed by uroporphyrinogen-III synthase: OQ292_13025.
Uroporphyrinogen III <=> Precorrin 2. 2 S-Adenosyl-L-methionine + Uroporphyrinogen III <=> 2 S-Adenosyl-L-homocysteine + Precorrin 2 (R03194, EC 2.1.1.107). Catalysed by uroporphyrin-III C-methyltransferase: cobA (OQ292_14705), cobA (OQ292_36660).
Isocitrate <=> Glyoxylate. Isocitrate <=> Succinate + Glyoxylate (R00479, EC 4.1.3.1). Catalysed by isocitrate/methylisocitrate lyase: aceA (OQ292_27895).
3-Phospho-D-glycerate <=> 3-Phosphonooxypyruvate. 3-Phospho-D-glycerate + NAD+ <=> 3-Phosphonooxypyruvate + NADH + H+ (R01513, EC 1.1.1.95). Catalysed by D-3-phosphoglycerate dehydrogenase / 2-oxoglutarate reductase: OQ292_04895, serA (OQ292_17145).
Glycerone phosphate <=> Methylglyoxal. Glycerone phosphate <=> Methylglyoxal + Orthophosphate (R01016, EC 4.2.3.3). Catalysed by methylglyoxal synthase: OQ292_18765.
D-Fructose 6-phosphate <=> D-Erythrose 4-phosphate. D-Fructose 6-phosphate + Orthophosphate <=> Acetyl phosphate + D-Erythrose 4-phosphate + H2O (R00761, EC 4.1.2.22). Catalysed by xylulose-5-phosphate/fructose-6-phosphate phosphoketolase: OQ292_31255.
D-Fructose 6-phosphate <=> D-Fructose 1,6-bisphosphate. Diphosphate + D-Fructose 6-phosphate <=> Orthophosphate + D-Fructose 1,6-bisphosphate (R00764, EC 2.7.1.90). Catalysed by ATP-dependent phosphofructokinase / diphosphate-dependent phosphofructokinase: OQ292_32925, OQ292_34400.
D-Ribose 5-phosphate <=> 5-Phospho-alpha-D-ribose 1-diphosphate. ATP + D-Ribose 5-phosphate <=> AMP + 5-Phospho-alpha-D-ribose 1-diphosphate (R01049, EC 2.7.6.1). Catalysed by ribose-phosphate pyrophosphokinase: prs (OQ292_03980), OQ292_40025.
Glutaconyl-1-CoA <=> Crotonoyl-CoA. Glutaconyl-1-CoA <=> Crotonoyl-CoA + CO2 (R03028, EC 1.3.8.6, 7.2.4.5). Catalysed by carboxybiotin decarboxylase: OQ292_13405, OQ292_16750; glutaconyl-CoA/methylmalonyl-CoA decarboxylase subunit gamma: OQ292_13410.
L-Serine <=> O-Acetyl-L-serine. L-Serine + Acetyl-CoA <=> O-Acetyl-L-serine + CoA (R00586, EC 2.3.1.30). Catalysed by serine O-acetyltransferase: OQ292_32795.
Hydrogen sulfide + O-Acetyl-L-serine <=> Acetate + L-Cysteine. O-Acetyl-L-serine + Hydrogen sulfide <=> L-Cysteine + Acetate (R00897, EC 2.5.1.47). Catalysed by cysteine synthase: OQ292_24585.
L-Serine <=> 5,10-Methylenetetrahydromethanopterin. L-Serine + 5,6,7,8-Tetrahydromethanopterin <=> 5,10-Methylenetetrahydromethanopterin + Glycine + H2O (R09099, EC 2.1.2.1). Catalysed by glycine hydroxymethyltransferase: OQ292_11870.
2-Phospho-D-glycerate <=> 3-Phospho-D-glycerate (R01518, EC 5.4.2.12). Catalysed by 2,3-bisphosphoglycerate-independent phosphoglycerate mutase: gpmI (OQ292_12470).
alpha-D-Glucose 6-phosphate <=> beta-D-Fructose 6-phosphate (R02740, EC 5.3.1.9). Catalysed by glucose-6-phosphate isomerase: pgi.
Homogentisate <=> 4-Maleylacetoacetate. Homogentisate + Oxygen <=> 4-Maleylacetoacetate (R02519, EC 1.13.11.5). Catalysed by homogentisate 1,2-dioxygenase: OQ292_28465.
D-Gluconic acid <=> 6-Phospho-D-gluconate. ATP + D-Gluconic acid <=> ADP + 6-Phospho-D-gluconate (R01737, EC 2.7.1.12). Catalysed by gluconokinase: OQ292_08545.
2-Dehydro-3-deoxy-D-gluconate <=> (4S)-4,6-Dihydroxy-2,5-dioxohexanoate. 2-Dehydro-3-deoxy-D-gluconate + NAD+ <=> (4S)-4,6-Dihydroxy-2,5-dioxohexanoate + NADH + H+ (R01542, EC 1.1.1.127). Catalysed by 2-dehydro-3-deoxy-D-gluconate 5-dehydrogenase: OQ292_07310.
L-Aspartate 4-semialdehyde <=> (2S,4S)-4-Hydroxy-2,3,4,5-tetrahydrodipicolinate. L-Aspartate 4-semialdehyde + Pyruvate <=> (2S,4S)-4-Hydroxy-2,3,4,5-tetrahydrodipicolinate + H2O (R10147, EC 4.3.3.7). Catalysed by 4-hydroxy-tetrahydrodipicolinate synthase: dapA (OQ292_05005).
3-Hydroxypimeloyl-CoA <=> 3-Oxopimeloyl-CoA. 3-Hydroxypimeloyl-CoA + NAD+ <=> 3-Oxopimeloyl-CoA + NADH + H+ (R05305, EC 1.1.1.35). Catalysed by 3-hydroxyacyl-CoA dehydrogenase: OQ292_08315.
3-Oxopimeloyl-CoA <=> Glutaryl-CoA. 3-Oxopimeloyl-CoA + CoA <=> Glutaryl-CoA + Acetyl-CoA (R05586, EC 2.3.1.16). Catalysed by acetyl-CoA acyltransferase: OQ292_08310.
D-Tagaturonate <=> D-Fructuronate (R11624, EC 5.1.2.7). Catalysed by tagaturonate epimerase: OQ292_17580.
Xanthine <=> Urate. Xanthine + NAD+ + H2O <=> Urate + NADH + H+ (R02103, EC 1.17.1.4). Catalysed by xanthine dehydrogenase YagR molybdenum-binding subunit: OQ292_25065; xanthine dehydrogenase YagS FAD-binding subunit: OQ292_25060; xanthine dehydrogenase YagT iron-sulfur-binding subunit: OQ292_25055.
Ammonia <=> L-Glutamine. ATP + L-Glutamate + Ammonia <=> ADP + Orthophosphate + L-Glutamine (R00253, EC 6.3.1.2). Catalysed by glutamine synthetase: OQ292_08060, OQ292_19640, OQ292_19645.
Acrylic acid <=> Acrylamide. Acrylic acid + Ammonia <=> Acrylamide + H2O (R05551, EC 3.5.1.4). Catalysed by amidase: OQ292_22315, OQ292_38805.
3'-Phosphoadenylyl sulfate <=> Adenylyl sulfate. 3'-Phosphoadenylyl sulfate + H2O <=> Adenylyl sulfate + Orthophosphate (R00508, EC 3.1.3.7). Catalysed by 3'(2'), 5'-bisphosphate nucleotidase: cysQ (OQ292_40145); bifunctional oligoribonuclease and PAP phosphatase NrnA: OQ292_09820, OQ292_15440.
O-Succinyl-L-homoserine + Hydrogen sulfide <=> L-Homocysteine + Succinate (R01288, EC 2.5.1.48, 2.5.1.-). Catalysed by cystathionine gamma-synthase: OQ292_35650; O-succinylhomoserine sulfhydrylase: OQ292_15280.
Hydrogen sulfide <=> Polysulfide. n Hydrogen sulfide + n Quinone <=> Polysulfide + n Hydroquinone (R10152, EC 1.8.5.4). Catalysed by sulfide:quinone oxidoreductase: OQ292_26995.
Methanethiol <=> Dimethyl sulfide. S-Adenosyl-L-methionine + Methanethiol <=> S-Adenosyl-L-homocysteine + Dimethyl sulfide (R11546, EC 2.1.1.334). Catalysed by methanethiol S-methyltransferase: OQ292_30005.
Thiosulfate <=> Sulfite. Thiosulfate + Cyanide ion <=> Sulfite + Thiocyanate (R01931, EC 2.8.1.1). Catalysed by thiosulfate/3-mercaptopyruvate sulfurtransferase: OQ292_36385.
Thiosulfate <=> Hydrogen sulfide. Thiosulfate + Menaquinol <=> Sulfite + Hydrogen sulfide + Menaquinone (R10149, EC 1.8.5.5). Catalysed by thiosulfate reductase / polysulfide reductase chain A: OQ292_27050.
D-Glucose 1-phosphate <=> UDP-glucose. UTP + D-Glucose 1-phosphate <=> Diphosphate + UDP-glucose (R00289, EC 2.7.7.9). Catalysed by UTP--glucose-1-phosphate uridylyltransferase: galU (OQ292_00185).
UDP-glucose <=> UDP-glucuronate. UDP-glucose + H2O + 2 NAD+ <=> UDP-glucuronate + 2 NADH + 2 H+ (R00286, EC 1.1.1.22). Catalysed by UDPglucose 6-dehydrogenase: OQ292_05970, OQ292_12220.
Ethanol <=> Acetaldehyde. Ethanol + NADP+ <=> Acetaldehyde + NADPH + H+ (R00746, EC 1.1.1.2). Catalysed by alcohol dehydrogenase (NADP+): OQ292_22615, OQ292_24310.
D-Fructose 1-phosphate <=> Glycerone phosphate. D-Fructose 1-phosphate <=> Glycerone phosphate + D-Glyceraldehyde (R02568, EC 4.1.2.13). Catalysed by fructose-bisphosphate aldolase, class II: fbaA.
D-Glucose 1-phosphate <=> alpha-D-Glucose. D-Glucose 1-phosphate + H2O <=> alpha-D-Glucose + Orthophosphate (R00947, EC 3.1.3.10). Catalysed by glucose-1-phosphatase: OQ292_04985.
alpha-D-Glucose <=> beta-D-Glucose (R01602, EC 5.1.3.3). Catalysed by aldose 1-epimerase: OQ292_01495, OQ292_23100.
beta-D-Glucose <=> D-Glucono-1,5-lactone. beta-D-Glucose + NAD+ <=> D-Glucono-1,5-lactone + NADH + H+ (R01520, EC 1.1.1.47). Catalysed by glucose 1-dehydrogenase: OQ292_05195, OQ292_24355.
D-Glucono-1,5-lactone <=> D-Gluconic acid. D-Glucono-1,5-lactone + H2O <=> D-Gluconic acid (R01519, EC 3.1.1.17). Catalysed by gluconolactonase: OQ292_13610, OQ292_25550.
beta-D-Glucose <=> D-Glucono-1,5-lactone. beta-D-Glucose + NADP+ <=> D-Glucono-1,5-lactone + NADPH + H+ (R01521, EC 1.1.1.47). Catalysed by glucose 1-dehydrogenase: OQ292_05195, OQ292_24355.
beta-D-Glucose <=> beta-D-Glucose 6-phosphate. ATP + beta-D-Glucose <=> ADP + beta-D-Glucose 6-phosphate (R01600, EC 2.7.1.2). Catalysed by glucokinase: OQ292_06755, OQ292_07875, OQ292_35080.
alpha-D-Glucose <=> alpha-D-Glucose 6-phosphate. ATP + alpha-D-Glucose <=> ADP + alpha-D-Glucose 6-phosphate (R01786, EC 2.7.1.2). Catalysed by glucokinase: OQ292_06755, OQ292_07875, OQ292_35080.
D-Glucuronate <=> D-Fructuronate (R01482, EC 5.3.1.12). Catalysed by glucuronate isomerase: uxaC.
Pyridoxine <=> Pyridoxal. Pyridoxine + NADP+ <=> Pyridoxal + NADPH + H+ (R01708, EC 1.1.1.65). Catalysed by pyridoxine 4-dehydrogenase: OQ292_25260.
Pyridoxamine <=> Pyridoxal. Pyridoxamine + H2O + Oxygen <=> Pyridoxal + Ammonia + Hydrogen peroxide (R01710, EC 1.4.3.5). Catalysed by pyridoxamine 5'-phosphate oxidase: pdxH (OQ292_20195).
Pyridoxine <=> Pyridoxal. Pyridoxine + Oxygen <=> Pyridoxal + Hydrogen peroxide (R01711, EC 1.4.3.5). Catalysed by pyridoxamine 5'-phosphate oxidase: pdxH.
L-Homoserine <=> O-Phospho-L-homoserine. ATP + L-Homoserine <=> ADP + O-Phospho-L-homoserine (R01771, EC 2.7.1.39). Catalysed by homoserine kinase: OQ292_04585.
O-Phospho-L-homoserine <=> L-Threonine. O-Phospho-L-homoserine + H2O <=> L-Threonine + Orthophosphate (R01466, EC 4.2.3.1). Catalysed by threonine synthase: thrC (OQ292_07055), OQ292_32840.
L-Threonine <=> Glycine. L-Threonine <=> Glycine + Acetaldehyde (R00751, EC 4.1.2.48). Catalysed by threonine aldolase: OQ292_15705, OQ292_20400.
L-Homoserine <=> L-Aspartate 4-semialdehyde. L-Homoserine + NAD+ <=> L-Aspartate 4-semialdehyde + NADH + H+ (R01773, EC 1.1.1.3). Catalysed by homoserine dehydrogenase: OQ292_12050; bifunctional aspartokinase / homoserine dehydrogenase 1: thrA.
L-Homoserine <=> L-Aspartate 4-semialdehyde. L-Homoserine + NADP+ <=> L-Aspartate 4-semialdehyde + NADPH + H+ (R01775, EC 1.1.1.3). Catalysed by homoserine dehydrogenase: OQ292_12050; bifunctional aspartokinase / homoserine dehydrogenase 1: thrA.
L-Homoserine <=> O-Succinyl-L-homoserine. Succinyl-CoA + L-Homoserine <=> CoA + O-Succinyl-L-homoserine (R01777, EC 2.3.1.46). Catalysed by homoserine O-acetyltransferase/O-succinyltransferase: metX (OQ292_12055).
Pectin <=> Pectate. Pectin + n H2O <=> n Methanol + Pectate (R02362, EC 3.1.1.11). Catalysed by pectinesterase: OQ292_16095.
4-(4-Deoxy-alpha-D-gluc-4-enuronosyl)-D-galacturonate <=> 5-Dehydro-4-deoxy-D-glucuronate. 4-(4-Deoxy-alpha-D-gluc-4-enuronosyl)-D-galacturonate <=> 2 5-Dehydro-4-deoxy-D-glucuronate (R04382, EC 4.2.2.6). Catalysed by oligogalacturonide lyase: OQ292_23555.
L-Rhamnose <=> L-Rhamnulose (R02437, EC 5.3.1.14). Catalysed by L-rhamnose isomerase / sugar isomerase: OQ292_18090.
(4R,7R)-4-Isopropenyl-7-methyl-2-oxo-oxepanone <=> (3R)-6-Hydroxy-3-isopropenyl-heptanoate. (4R,7R)-4-Isopropenyl-7-methyl-2-oxo-oxepanone + H2O <=> (3R)-6-Hydroxy-3-isopropenyl-heptanoate (R06390, EC 3.1.1.83). Catalysed by epsilon-lactone hydrolase: OQ292_12430.
epsilon-Caprolactone <=> 6-Hydroxyhexanoic acid. epsilon-Caprolactone + H2O <=> 6-Hydroxyhexanoic acid (R03751, EC 3.1.1.17, 3.1.1.83). Catalysed by gluconolactonase: OQ292_13610, OQ292_25550; epsilon-lactone hydrolase: OQ292_12430.
LL-2,6-Diaminoheptanedioate <=> meso-2,6-Diaminoheptanedioate (R02735, EC 5.1.1.7). Catalysed by diaminopimelate epimerase: dapF (OQ292_06730).
meso-2,6-Diaminoheptanedioate <=> L-Lysine. meso-2,6-Diaminoheptanedioate <=> L-Lysine + CO2 (R00451, EC 4.1.1.20). Catalysed by diaminopimelate decarboxylase: lysA (OQ292_17655), OQ292_31280.
D-Allose 6-phosphate <=> D-Allulose 6-phosphate (R09030, EC 5.3.1.6). Catalysed by ribose 5-phosphate isomerase B: rpiB.
3-Hydroxy-3-(4-methylpent-3-en-1-yl)glutaryl-CoA <=> 7-Methyl-3-oxo-6-octenoyl-CoA. 3-Hydroxy-3-(4-methylpent-3-en-1-yl)glutaryl-CoA <=> 7-Methyl-3-oxo-6-octenoyl-CoA + Acetate (R08090, EC 4.1.3.4). Catalysed by hydroxymethylglutaryl-CoA lyase: OQ292_19920.
7-Methyl-3-oxo-6-octenoyl-CoA <=> 5-Methylhex-4-enoyl-CoA + Acetyl-CoA. 7-Methyl-3-oxo-6-octenoyl-CoA + CoA <=> 5-Methylhex-4-enoyl-CoA + Acetyl-CoA (R08091, EC 2.3.1.16). Catalysed by acetyl-CoA acyltransferase: OQ292_08310.
5-Methyl-3-oxo-4-hexenoyl-CoA <=> 3-Methylcrotonyl-CoA. 5-Methyl-3-oxo-4-hexenoyl-CoA + CoA <=> 3-Methylcrotonyl-CoA + Acetyl-CoA (R08095, EC 2.3.1.16). Catalysed by acetyl-CoA acyltransferase: OQ292_08310.
2-Aminoethylphosphonate <=> Phosphonoacetaldehyde. 2-Aminoethylphosphonate + Pyruvate <=> Phosphonoacetaldehyde + L-Alanine (R04152, EC 2.6.1.37). Catalysed by 2-aminoethylphosphonate-pyruvate transaminase: phnW (OQ292_17020).
2,3,4,5-Tetrahydrodipicolinate <=> (2S,4S)-4-Hydroxy-2,3,4,5-tetrahydrodipicolinate. 2,3,4,5-Tetrahydrodipicolinate + NAD+ + H2O <=> (2S,4S)-4-Hydroxy-2,3,4,5-tetrahydrodipicolinate + NADH + H+ (R04198, EC 1.17.1.8). Catalysed by 4-hydroxy-tetrahydrodipicolinate reductase: dapB (OQ292_15720).
2,3,4,5-Tetrahydrodipicolinate <=> (2S,4S)-4-Hydroxy-2,3,4,5-tetrahydrodipicolinate. 2,3,4,5-Tetrahydrodipicolinate + NADP+ + H2O <=> (2S,4S)-4-Hydroxy-2,3,4,5-tetrahydrodipicolinate + NADPH + H+ (R04199, EC 1.17.1.8). Catalysed by 4-hydroxy-tetrahydrodipicolinate reductase: dapB.
3-Chloro-cis,cis-muconate <=> Protoanemonin. 3-Chloro-cis,cis-muconate <=> Protoanemonin + Hydrochloric acid + CO2 (R05390, EC 5.5.1.1). Catalysed by muconate cycloisomerase: OQ292_24900.
Protoanemonin <=> cis-Acetylacrylate. Protoanemonin + H2O <=> cis-Acetylacrylate (R05510, EC 3.1.1.45). Catalysed by carboxymethylenebutenolidase: OQ292_12110.
2,3,4,5-Tetrahydrodipicolinate <=> N-Succinyl-2-L-amino-6-oxoheptanedioate. Succinyl-CoA + 2,3,4,5-Tetrahydrodipicolinate + H2O <=> CoA + N-Succinyl-2-L-amino-6-oxoheptanedioate (R04365, EC 2.3.1.117). Catalysed by 2,3,4,5-tetrahydropyridine-2,6-dicarboxylate N-succinyltransferase: OQ292_04840.
N-Succinyl-LL-2,6-diaminoheptanedioate <=> N-Succinyl-2-L-amino-6-oxoheptanedioate. N-Succinyl-LL-2,6-diaminoheptanedioate + 2-Oxoglutarate <=> N-Succinyl-2-L-amino-6-oxoheptanedioate + L-Glutamate (R04475, EC 2.6.1.17). Catalysed by acetylornithine/N-succinyldiaminopimelate aminotransferase: OQ292_19540.
cis-4-Carboxymethylenebut-2-en-4-olide <=> 2-Maleylacetate. cis-4-Carboxymethylenebut-2-en-4-olide + H2O <=> 2-Maleylacetate (R03893, EC 3.1.1.45). Catalysed by carboxymethylenebutenolidase: OQ292_12110.
Chloroacetaldehyde <=> Chloroacetic acid. Chloroacetaldehyde + NAD+ + H2O <=> Chloroacetic acid + NADH + H+ (R05286, EC 1.2.1.3). Catalysed by aldehyde dehydrogenase (NAD+): OQ292_06995.
Chloroacetic acid <=> Glycolate. Chloroacetic acid + H2O <=> Glycolate + Hydrochloric acid (R05287, EC 3.8.1.2). Catalysed by 2-haloacid dehalogenase: OQ292_18475, OQ292_36435.
4-Methylmuconolactone <=> 3-Methyl-cis,cis-hexadienedioate (R05300, EC 5.5.1.1). Catalysed by muconate cycloisomerase: OQ292_24900.
trans-3-Chloroallyl aldehyde <=> trans-3-Chloroacrylic acid. trans-3-Chloroallyl aldehyde + H2O <=> trans-3-Chloroacrylic acid + 2 H+ (R05237, EC 1.2.1.3). Catalysed by aldehyde dehydrogenase (NAD+): OQ292_06995.
cis-3-Chloroallyl aldehyde <=> cis-3-Chloroacrylic acid. cis-3-Chloroallyl aldehyde + H2O <=> cis-3-Chloroacrylic acid + 2 H+ (R05238, EC 1.2.1.3). Catalysed by aldehyde dehydrogenase (NAD+): OQ292_06995.
Benzoylacetyl-CoA <=> Benzoyl-CoA. Benzoylacetyl-CoA + CoA <=> Benzoyl-CoA + Acetyl-CoA (R05506, EC 2.3.1.16). Catalysed by acetyl-CoA acyltransferase: OQ292_08310.
3-(3-Hydroxyphenyl)propanoic acid <=> 3-(2,3-Dihydroxyphenyl)propanoate. 3-(3-Hydroxyphenyl)propanoic acid + Oxygen + NADH + H+ <=> 3-(2,3-Dihydroxyphenyl)propanoate + H2O + NAD+ (R06786, EC 1.14.13.127). Catalysed by 3-(3-hydroxy-phenyl)propionate hydroxylase: OQ292_00090.
4-Chlorocatechol <=> 3-Chloro-cis,cis-muconate. 4-Chlorocatechol + Oxygen <=> 3-Chloro-cis,cis-muconate (R04258, EC 1.13.11.1). Catalysed by catechol 1,2-dioxygenase: catA.
cis-2-Chloro-4-carboxymethylenebut-2-en-1,4-olide <=> 2-Chloromaleylacetate. cis-2-Chloro-4-carboxymethylenebut-2-en-1,4-olide + H2O <=> 2-Chloromaleylacetate (R05511, EC 3.1.1.45). Catalysed by carboxymethylenebutenolidase: OQ292_12110.
trans-4-Carboxymethylenebut-2-en-4-olide <=> 2-Maleylacetate. trans-4-Carboxymethylenebut-2-en-4-olide + H2O <=> 2-Maleylacetate (R06838, EC 3.1.1.45). Catalysed by carboxymethylenebutenolidase: OQ292_12110.
D-Mannonate <=> 2-Dehydro-3-deoxy-D-gluconate. D-Mannonate <=> 2-Dehydro-3-deoxy-D-gluconate + H2O (R05606, EC 4.2.1.8). Catalysed by mannonate dehydratase: uxuA (OQ292_01660), uxuA (OQ292_32170).
(4S,7R)-4-Isopropenyl-7-methyl-2-oxo-oxepanone <=> (3S)-6-Hydroxy-3-isopropenyl-heptanoate. (4S,7R)-4-Isopropenyl-7-methyl-2-oxo-oxepanone + H2O <=> (3S)-6-Hydroxy-3-isopropenyl-heptanoate (R06392, EC 3.1.1.83). Catalysed by epsilon-lactone hydrolase: OQ292_12430.
2,5-Dichloro-carboxymethylenebut-2-en-4-olide <=> 2,5-Dichloro-4-oxohex-2-enedioate. 2,5-Dichloro-carboxymethylenebut-2-en-4-olide + H2O <=> 2,5-Dichloro-4-oxohex-2-enedioate (R06835, EC 3.1.1.45). Catalysed by carboxymethylenebutenolidase: OQ292_12110.
2-Phenylacetamide <=> Phenylacetic acid. 2-Phenylacetamide + H2O <=> Phenylacetic acid + Ammonia (R02540, EC 3.5.1.4). Catalysed by amidase: OQ292_22315, OQ292_38805.
Phenylacetonitrile <=> Phenylacetic acid. Phenylacetonitrile + 2 H2O <=> Phenylacetic acid + Ammonia (R07855, EC 3.5.5.1). Catalysed by nitrilase: OQ292_03450.
Benzonitrile <=> Benzoate. Benzonitrile + 2 H2O <=> Benzoate + Ammonia (R05591, EC 3.5.5.1). Catalysed by nitrilase: OQ292_03450.
Benzamide <=> Benzoate. Benzamide + H2O <=> Benzoate + Ammonia (R05590, EC 3.5.1.4). Catalysed by amidase: OQ292_22315, OQ292_38805.
Trinitrotoluene <=> 4-Hydroxylamino-2,6-dinitrotoluene. Trinitrotoluene + 2 NADPH + 2 H+ <=> 4-Hydroxylamino-2,6-dinitrotoluene + 2 NADP+ + H2O (R08014, EC 1.-.-.-). Catalysed by N-ethylmaleimide reductase: OQ292_04320.
Trinitrotoluene <=> 4-Hydroxylamino-2,6-dinitrotoluene. Trinitrotoluene + 2 NADH + 2 H+ <=> 4-Hydroxylamino-2,6-dinitrotoluene + 2 NAD+ + H2O (R08017, EC 1.-.-.-). Catalysed by N-ethylmaleimide reductase: OQ292_04320.
Trinitrotoluene <=> 2-Hydroxylamino-4,6-dinitrotoluene. Trinitrotoluene + 2 NADH + 2 H+ <=> 2-Hydroxylamino-4,6-dinitrotoluene + 2 NAD+ + H2O (R08042, EC 1.-.-.-). Catalysed by N-ethylmaleimide reductase: OQ292_04320.
Citronellate <=> Citronellyl-CoA. Citronellate + CoA + ATP <=> Citronellyl-CoA + AMP + Diphosphate (R08088, EC 6.2.1.-). Catalysed by citronellyl-CoA synthetase: OQ292_22765.
3-Fluorocatechol <=> 2-Fluoro-cis,cis-muconate. 3-Fluorocatechol + Oxygen <=> 2-Fluoro-cis,cis-muconate (R08114, EC 1.13.11.1). Catalysed by catechol 1,2-dioxygenase: catA.
5-Fluoromuconolactone <=> 2-Maleylacetate. 5-Fluoromuconolactone + H2O <=> 2-Maleylacetate + Hydrofluoric acid (R08120, EC 3.1.1.45). Catalysed by carboxymethylenebutenolidase: OQ292_12110.
4-Fluorocatechol <=> 3-Fluoro-cis,cis-muconate. 4-Fluorocatechol + Oxygen <=> 3-Fluoro-cis,cis-muconate (R08115, EC 1.13.11.1). Catalysed by catechol 1,2-dioxygenase: catA.
3-Fluoro-cis,cis-muconate <=> 4-Fluoromuconolactone (R08116, EC 5.5.1.1). Catalysed by muconate cycloisomerase: OQ292_24900.
4-Fluoromuconolactone <=> 2-Maleylacetate. 4-Fluoromuconolactone + H2O <=> 2-Maleylacetate + Hydrofluoric acid (R08121, EC 3.1.1.45). Catalysed by carboxymethylenebutenolidase: OQ292_12110.
L-Fucono-1,5-lactone <=> L-Fuconate. L-Fucono-1,5-lactone + H2O <=> L-Fuconate (R10689, EC 3.1.1.120). Catalysed by L-fucono-1,5-lactonase: OQ292_05055.
Tetrachlorocatechol <=> Tetrachloro-cis,cis-muconate. Tetrachlorocatechol + Oxygen <=> Tetrachloro-cis,cis-muconate (R09134, EC 1.13.11.1). Catalysed by catechol 1,2-dioxygenase: catA.
2,3,5-Trichlorodienelactone <=> 2,3,5-Trichloromaleylacetate. 2,3,5-Trichlorodienelactone + H2O <=> 2,3,5-Trichloromaleylacetate (R09136, EC 3.1.1.45). Catalysed by carboxymethylenebutenolidase: OQ292_12110.
3-Chloro-2-methyldienelactone <=> 3-Chloro-2-methylmaleylacetate. 3-Chloro-2-methyldienelactone + H2O <=> 3-Chloro-2-methylmaleylacetate (R09220, EC 3.1.1.45). Catalysed by carboxymethylenebutenolidase: OQ292_12110.
2-Chloro-5-methyl-cis-dienelactone <=> 2-Chloro-5-methylmaleylacetate. 2-Chloro-5-methyl-cis-dienelactone + H2O <=> 2-Chloro-5-methylmaleylacetate (R09222, EC 3.1.1.45). Catalysed by carboxymethylenebutenolidase: OQ292_12110.
Methanesulfonic acid <=> Sulfite. Methanesulfonic acid + Reduced FMN + Oxygen <=> FMN + Sulfite + H2O + Formaldehyde (R10206, EC 1.14.14.34, 1.14.14.5). Catalysed by FMN reductase: OQ292_20530.
beta-L-Fucopyranose <=> L-Fucono-1,5-lactone. beta-L-Fucopyranose + NADP+ <=> L-Fucono-1,5-lactone + NADPH + H+ (R13105, EC 1.1.1.435). Catalysed by L-fucose dehydrogenase: OQ292_05060.
3,24-Dioxocholest-4-en-26-oyl-CoA <=> 3-Oxochol-4-en-24-oyl-CoA. 3,24-Dioxocholest-4-en-26-oyl-CoA + CoA <=> 3-Oxochol-4-en-24-oyl-CoA + Propanoyl-CoA (R13467, EC 2.3.1.16). Catalysed by acetyl-CoA acyltransferase: OQ292_08310.
3,22-Dioxochol-4-en-24-oyl-CoA <=> 3-Oxopregnene-20-carboxyl-CoA. 3,22-Dioxochol-4-en-24-oyl-CoA + CoA <=> 3-Oxopregnene-20-carboxyl-CoA + Acetyl-CoA (R13471, EC 2.3.1.16). Catalysed by acetyl-CoA acyltransferase: OQ292_08310.
3-[(3aS,4S,5R,7aS)-5-Hydroxy-7a-methyl-1-oxooctahydro-1H-inden-4-yl]-3-oxopropanoyl-CoA <=> (3aS,4S,5R,7aS)-5-Hydroxy-7a-methyl-1-oxooctahydro-1H-indene-4-carboxyl-CoA + Acetyl-CoA. 3-[(3aS,4S,5R,7aS)-5-Hydroxy-7a-methyl-1-oxooctahydro-1H-inden-4-yl]-3-oxopropanoyl-CoA + CoA <=> (3aS,4S,5R,7aS)-5-Hydroxy-7a-methyl-1-oxooctahydro-1H-indene-4-carboxyl-CoA + Acetyl-CoA (R13479, EC 2.3.1.16). Catalysed by acetyl-CoA acyltransferase: OQ292_08310.
9-Carboxy-6-methyl-3,7-dioxononanoyl-CoA <=> 7-Carboxy-4-methyl-5-oxoheptanoyl-CoA. 9-Carboxy-6-methyl-3,7-dioxononanoyl-CoA + CoA <=> 7-Carboxy-4-methyl-5-oxoheptanoyl-CoA + Acetyl-CoA (R13483, EC 2.3.1.16). Catalysed by acetyl-CoA acyltransferase: OQ292_08310.

Other genes on the map:
kduI (OQ292_07315): 5-dehydro-4-deoxy-D-glucuronate isomerase [K01815; EC 5.3.1.17]
OQ292_08390: 2Fe-2S iron-sulfur cluster-binding protein [K04755]
OQ292_24425: 2Fe-2S iron-sulfur cluster-binding protein [K04755]
OQ292_34425: cupin domain-containing protein [K26933; EC 4.2.99.25]

Name of this pathway: Microbial metabolism in diverse environments - Chondrinema litorale
KEGG pathway clit01120

Modules complete in this genome:
Formaldehyde assimilation, ribulose monophosphate pathway (M00345)
Pentose phosphate pathway (Pentose phosphate cycle) (M00004)
Pentose phosphate pathway, oxidative phase, glucose-6P => ribulose-5P (M00006)
Pentose phosphate pathway, non-oxidative phase, fructose-6P => ribose-5P (M00007)
Assimilatory nitrate reduction, nitrate => ammonia (M00531)
Catechol ortho-cleavage, catechol => 3-oxoadipate (M00568)
Pentose phosphate pathway, archaea, fructose-6P => ribose-5P (M00580)
CAM (Crassulacean acid metabolism), dark (M00168)

Related pathways:
Glycolysis / Gluconeogenesis; Citrate cycle (TCA cycle); Pentose phosphate pathway; Fructose and mannose metabolism; Ascorbate and aldarate metabolism; Purine metabolism; Glycine, serine and threonine metabolism; Lysine biosynthesis; Lysine degradation; Tyrosine metabolism; Phenylalanine metabolism; Chlorocyclohexane and chlorobenzene degradation; Benzoate degradation; Fluorobenzoate degradation; Phosphonate and phosphinate metabolism; Inositol phosphate metabolism; Pyruvate metabolism; Xylene degradation; Toluene degradation; Chloroalkane and chloroalkene degradation; Aminobenzoate degradation; Glyoxylate and dicarboxylate metabolism; Nitrotoluene degradation; Styrene degradation; Methane metabolism; Carbon fixation by Calvin cycle; Other carbon fixation pathways; Vitamin B6 metabolism; Nicotinate and nicotinamide metabolism; Limonene degradation; Pinene, camphor and geraniol degradation; Nitrogen metabolism; Sulfur metabolism; Caprolactam degradation
